Path2Models BMID000000141740: Lysine degradation
Organism: Catenulispora acidiphila (strain DSM 44928 / NRRL B-24433 / NBRC 102108 / JCM 14897)
15 reactions and 54 genes.
The model assigns no subsystems; reactions are grouped by the KEGG pathway of their KEGG reaction, so a group may be only a fragment of its pathway. Arrows are two-way because the pipeline did not curate directions.

1. (S)-3-Hydroxybutanoyl-CoA hydro-lyase, EC 4.2.1.-, 4.2.1.116, 4.2.1.17, 4.2.1.55
   H2O + crotonoyl-CoA(4-) ⇌ (S)-3-hydroxybutanoyl-CoA(4-)  (intracellular)
   Genes: Caci_1381 or Caci_4435 or Caci_5261 or Caci_5303 or Caci_6186 or MetaCyc_GI6Z_1159_MONOMER or MetaCyc_GI6Z_1293_MONOMER or MetaCyc_GI6Z_1396_MONOMER or MetaCyc_GI6Z_2299_MONOMER or MetaCyc_GI6Z_2622_MONOMER or MetaCyc_GI6Z_4465_MONOMER or MetaCyc_GI6Z_5259_MONOMER or MetaCyc_GI6Z_5333_MONOMER or MetaCyc_GI6Z_5556_MONOMER or MetaCyc_GI6Z_6225_MONOMER or MetaCyc_GI6Z_7988_MONOMER or MetaCyc_GI6Z_7997_MONOMER or MetaCyc_GI6Z_8820_MONOMER or MetaCyc_GI6Z_8826_MONOMER or MetaCyc_GI6Z_8924_MONOMER

2. (S)-3-Hydroxybutanoyl-CoA:NAD+ oxidoreductase, EC 1.1.1.157, 1.1.1.211, 1.1.1.35
   H(+) + NADH(2-) + acetoacetyl-CoA(4-) ⇌ (S)-3-hydroxybutanoyl-CoA(4-) + NAD(+)  (intracellular)
   Genes: Caci_5261 or Caci_1224 or Caci_1237 or Caci_4529 or Caci_6184 or Caci_7013 or Caci_7440

3. 4-Trimethylammoniobutanal:NAD+ 1-oxidoreductase, EC 1.2.1.3, 1.2.1.47
   H2O + NAD(+) + 4-trimethylammoniobutanal ⇌ 2 H(+) + NADH(2-) + 4-(trimethylammonio)butanoate  (intracellular)
   Genes: Caci_2125 or Caci_4527

4. Butanoyl-CoA:(acceptor) 2,3-oxidoreductase, EC 1.3.1.44, 1.3.8.1, 1.3.99.2
   H(+) + NADH(2-) + crotonoyl-CoA(4-) ⇌ butanoyl-CoA + NAD(+)  (intracellular)
   Genes: Caci_1151 or Caci_1354 or Caci_2118 or Caci_3363 or Caci_4432 or Caci_5263 or Caci_6321 or MetaCyc_GI6Z_1264_MONOMER

5. butanoyl-CoA:NADP+ 2,3-oxidoreductase, EC 1.3.1.86
   H(+) + crotonoyl-CoA(4-) + NADPH ⇌ butanoyl-CoA + NADP(+)  (intracellular)

6. L-lysine,NADPH:oxygen oxidoreductase (6-hydroxylating), EC 1.14.13.59
   H2O + N(6)-hydroxy-L-lysine zwitterion + NADP(+) ⇌ dioxygen + NADPH + L-lysinium(1+)  (intracellular)
   Genes: Caci_1810 or Caci_4294 or Caci_6320 or MetaCyc_GI6Z_1830_MONOMER or MetaCyc_GI6Z_4324_MONOMER or MetaCyc_GI6Z_6359_MONOMER

7. L-Lysine 2,3-aminomutase, EC 5.4.3.2
   L-lysinium(1+) ⇌ (3S)-3,6-diammoniohexanoate  (intracellular)
   Genes: MetaCyc_GI6Z_5285_MONOMER

8. (3S)-3,6-Diaminohexanoate 5,6-aminomutase, EC 5.4.3.3
   (3S)-3,6-diammoniohexanoate ⇌ (3S,5S)-3,5-diammoniohexanoate  (intracellular)

9. L-erythro-3,5-diaminohexanoate:NAD+ oxidoreductase (deaminating), EC 1.4.1.11, 1.4.1.-
   H(+) + NADH(2-) + NH4(+) + (5S)-5-amino-3-oxohexanoic acid zwitterion ⇌ (3S,5S)-3,5-diammoniohexanoate + H2O + NAD(+)  (intracellular)

10. N6-(L-1,3-Dicarboxypropyl)-L-lysine:NAD+ oxidoreductase, EC 1.5.1.9
   H2O + L-saccharopine + NAD(+) ⇌ H(+) + NADH(2-) + allysine zwitterion + L-glutamate  (intracellular)
   Genes: MetaCyc_GI6Z_4794_MONOMER

11. Acetyl-CoA:acetyl-CoA C-acetyltransferase, EC 2.3.1.16, 2.3.1.9
   CoA + acetoacetyl-CoA(4-) ⇌ 2 acetyl-CoA(4-)  (intracellular)
   Genes: Caci_0639 or Caci_1259 or Caci_1370 or Caci_1568 or Caci_3092 or Caci_5262 or Caci_5352

12. 2-Oxoadipate:lipoamde 2-oxidoreductase(decarboxylating and acceptor-succinylating), EC 1.2.4.2
   2 H(+) + 2-oxoadipate(2-) + Enzyme N6-(lipoyl)lysine ⇌ CO(2) + [Dihydrolipoyllysine-residue succinyltransferase] S-glutaryldihydrolipoyllysine  (intracellular)
   Genes: Caci_7565

13. Glutaryl-CoA:dihydrolipoamide S-succinyltransferase, EC 2.3.1.61
   dihydrolipoylprotein + glutaryl-CoA(5-) ⇌ CoA + [Dihydrolipoyllysine-residue succinyltransferase] S-glutaryldihydrolipoyllysine  (intracellular)
   Genes: Caci_1829

14. Glutaryl-CoA:(acceptor) 2,3-oxidoreductase (decarboxylating), EC 1.3.8.6, 1.3.99.7
   CO(2) + crotonoyl-CoA(4-) + a reduced electron-transfer flavoprotein ⇌ Electron-transferring flavoprotein + glutaryl-CoA(5-)  (intracellular)
   Genes: Caci_8460

15. L-3-Aminobutyryl-CoA ammonia-lyase, EC 4.3.1.14
   NH4(+) + crotonoyl-CoA(4-) ⇌ L-3-aminobutanoyl-CoA(3-)  (intracellular)

Genes: Caci_5261, Caci_1224, Caci_1237, Caci_4529, Caci_6184, Caci_7013, Caci_7440, Caci_1381, Caci_4435, Caci_5303, Caci_6186, MetaCyc_GI6Z_1159_MONOMER, MetaCyc_GI6Z_1293_MONOMER, MetaCyc_GI6Z_1396_MONOMER, MetaCyc_GI6Z_2299_MONOMER, MetaCyc_GI6Z_2622_MONOMER, MetaCyc_GI6Z_4465_MONOMER, MetaCyc_GI6Z_5259_MONOMER, MetaCyc_GI6Z_5333_MONOMER, MetaCyc_GI6Z_5556_MONOMER, MetaCyc_GI6Z_6225_MONOMER, MetaCyc_GI6Z_7988_MONOMER, MetaCyc_GI6Z_7997_MONOMER, MetaCyc_GI6Z_8820_MONOMER, MetaCyc_GI6Z_8826_MONOMER, MetaCyc_GI6Z_8924_MONOMER, Caci_0639, Caci_1259, Caci_1370, Caci_1568, Caci_3092, Caci_5262, Caci_5352, Caci_7565, Caci_8460, Caci_1810, Caci_4294, Caci_6320, MetaCyc_GI6Z_1830_MONOMER, MetaCyc_GI6Z_4324_MONOMER, MetaCyc_GI6Z_6359_MONOMER, Caci_2125, Caci_4527, Caci_1829, Caci_1151, Caci_1354, Caci_2118, Caci_3363, Caci_4432, Caci_5263, Caci_6321, MetaCyc_GI6Z_1264_MONOMER, MetaCyc_GI6Z_5285_MONOMER, MetaCyc_GI6Z_4794_MONOMER